inosine-5'-phosphate biosynthesis III in Ruminococcaceae bacterium D16
Subsystem of Generated by homology with MetaCyc database (JunGeng/Microbiota-D3), a genome-scale metabolic model of Ruminococcaceae bacterium D16. It holds 3 reactions and 3 genes.

1. inosine monophosphate cyclohydrolase;IMP cyclohydrolase, EC 3.5.4.10
   IMP + H2O <=> 5-formamido-1-(5-phospho-D-ribosyl)-imidazole-4-carboxamide  (system)
   Genes: WP_008981884.1

2. phosphoribosylaminoimidazole-succinocarboxamide synthase;phosphoribosylamidoimidazole-succinocarboxamide synthetase, EC 6.3.2.6
   ATP + L-aspartate + 5-amino-1-(5-phospho-D-ribosyl)imidazole-4-carboxylate => ADP + 5'-phosphoribosyl-4-(N-succinocarboxamide)-5-aminoimidazole + H+ + phosphate  (system)
   Genes: WP_008981890.1

3. adenylosuccinate lyase;SAICAR lyase;5'-phosphoribosyl-4-(N-succinocarboxamide)-5-aminoimidazole lyase, EC 4.3.2.2
   5'-phosphoribosyl-4-(N-succinocarboxamide)-5-aminoimidazole <=> 5-amino-1-(5-phospho-D-ribosyl)imidazole-4-carboxamide + fumarate  (system)
   Genes: WP_008980627.1